Valine, leucine and isoleucine degradation in an organism or community that the file does not name
Subsystem of HOT1A3_Genbank_annotations_parsed_by_Pathway_Tools_nogap_model_SEED_model (wosnat/HOT1A3-model), a genome-scale metabolic model of an organism or community that the file does not name. It holds 4 reactions and 3 genes.
The model file names no subsystems; reactions are grouped by the subsystem or pathway that their identifiers have in BiGG, VMH, KEGG or MetaCyc, so a group may be only a fragment of its pathway.

1. L-Isoleucine:2-oxoglutarate aminotransferase, EC 2.6.1.42
   2-Oxoglutarate + L-Isoleucine <=> L-Glutamate + 3MOP  (cytosol_0)
   Genes: ACZ81_RS01625

2. L-Valine:2-oxoglutarate aminotransferase, EC 2.6.1.42, 2.6.1.6
   2-Oxoglutarate + L-Valine <=> L-Glutamate + 3-Methyl-2-oxobutanoate  (cytosol_0)
   Genes: ACZ81_RS01625

3. L-Leucine:2-oxoglutarate aminotransferase, EC 2.6.1.42, 2.6.1.6, 2.6.1.67
   2-Oxoglutarate + L-Leucine <=> L-Glutamate + 4MOP  (cytosol_0)
   Genes: ACZ81_RS01625

4. 3-Methylcrotonoyl-CoA:carbon-dioxide ligase (ADP-forming), EC 6.4.1.4
   ATP + H2CO3 + Dimethylacryloyl-CoA => ADP + Phosphate + H+ + 3-Methylglutaconyl-CoA  (cytosol_0)
   Genes: ACZ81_RS08255 or ACZ81_RS08265